S. cerevisiae genome-scale model (bheavner/yeast_models): Histidine biosynthesis
Organism: Saccharomyces cerevisiae
10 reactions.

reaction | equation | compartment | EC | gene rule | PMID
Ribose-phosphate pyrophosphokinase 5 | ATP + D-ribose 5-phosphate <-> 5-phospho-alpha-D-ribose 1-diphosphate + AMP | cytoplasm | 2.7.6.1 | - | -
Ribose-phosphate pyrophosphokinase 4 | ATP + D-ribose 5-phosphate <-> 5-phospho-alpha-D-ribose 1-diphosphate + AMP | cytoplasm | 2.7.6.1 | - | -
Ribose-phosphate pyrophosphokinase 2 | ATP + D-ribose 5-phosphate <-> 5-phospho-alpha-D-ribose 1-diphosphate + AMP | cytoplasm | 2.7.6.1 | - | -
Ribose-phosphate pyrophosphokinase 3 | ATP + D-ribose 5-phosphate <-> 5-phospho-alpha-D-ribose 1-diphosphate + AMP | cytoplasm | 2.7.6.1 | - | -
Ribose-phosphate pyrophosphokinase 1 | ATP + D-ribose 5-phosphate <-> 5-phospho-alpha-D-ribose 1-diphosphate + AMP | cytoplasm | 2.7.6.1 | - | -
Allantoinase | allantoin <-> allantoate | cytoplasm | 3.5.2.5 | - | -
Allantoicase | allantoate <-> (-)-ureidoglycolate + urea | cytoplasm | 3.5.3.4 | - | -
Ureidoglycolate hydrolase | (-)-ureidoglycolate <-> CO2 + glyoxylate + 2 NH3 | cytoplasm | 3.5.3.19 | - | -
HNRNP arginine N-methyltransferase | L-histidine + S-adenosyl-L-methionine -> N(pi)-methyl-L-histidine + S-adenosyl-L-homocysteine | cytoplasm | 2.1.1.- | - | -
Dimethyladenosine transferase | 2-nonaprenyl-6-hydroxyphenol + S-adenosyl-L-methionine -> 2-nonaprenyl-6-methoxyphenol + S-adenosyl-L-homocysteine | cytoplasm | 2.1.1.- | - | -